Transport, Mitochondrial in an organism or community that the file does not name
Subsystem of PS_utrecht_gapfilled_RCH2-TRHL (NJPBioInfoProjects/bf768_final_project_psimiae_database), a genome-scale metabolic model of an organism or community that the file does not name. It holds 8 reactions and 2 genes.
The model file names no subsystems; reactions are grouped by the subsystem or pathway that their identifiers have in BiGG, VMH, KEGG or MetaCyc, so a group may be only a fragment of its pathway.

1. Ammonia transport via diffusion (rxn05466_c0)
   NH3 [extracellular space] <=> NH3 [cytosol]
   Genes: PS417_08635

2. Aspartate-H+ symport (rxn05217_c0)
   L-Aspartate [extracellular space] + H+ [extracellular space] <=> L-Aspartate [cytosol] + H+ [cytosol]
   Genes: PS417_14300

3. L-asparagine transport in via proton symport (rxn05508_c0)
   L-Asparagine [extracellular space] + H+ [extracellular space] <=> H+ [cytosol] + L-Asparagine [cytosol]

4. PHEt6 (rxn05306_c0), EC 2.A.3.1.-
   L-Phenylalanine [extracellular space] + H+ [extracellular space] <=> L-Phenylalanine [cytosol] + H+ [cytosol]

5. glycine transport in/out via proton symport (rxn05582_c0), EC 2.A.3.1.-
   H+ [extracellular space] + Glycine [extracellular space] <=> H+ [cytosol] + Glycine [cytosol]

6. SERt2 (rxn05307_c0), EC 2.A.42.-.-
   L-Serine [extracellular space] + H+ [extracellular space] <=> L-Serine [cytosol] + H+ [cytosol]

7. ARGt2 (rxn05303_c0)
   L-Arginine [extracellular space] + H+ [extracellular space] <=> L-Arginine [cytosol] + H+ [cytosol]

8. L-methionine reversible transport via proton symport (rxn09672_c0)
   L-Methionine [extracellular space] + H+ [extracellular space] <=> L-Methionine [cytosol] + H+ [cytosol]

Genes: PS417_08635, PS417_14300